One subsystem of AGORA2 Bacillus cereus Rock1 15, a genome-scale metabolic model of Bacillus cereus Rock1 15, version 2.01: 12 reactions and 23 genes.

1. 2-Hydroxy-3-oxoadipate glyoxylate-lyase (carboxylating)
   2-Hydroxy-3-oxoadipate + CO2 ⇌ 2-Oxoglutarate + glyoxylate + H+  (cytosol)
   Genes: BCERE0018_RS23315 or WP_001059190.1

2. glu-L[c]:ferredoxin oxidoreductase (transaminating), EC 1.4.7.1
   Oxidized ferredoxin + 2 L-glutamate ⇌ 2-Oxoglutarate + Reduced ferredoxin + L-glutamine  (cytosol)
   Genes: 526982.3.4769_5.peg

3. Glyoxylate Oxidase
   glyoxylate + H2O + NAD+ → 2 H+ + NADH + oxalate(2-)  (cytosol)
   Genes: BCERE0018_RS05915 or WP_000716453.1 or WP_000028370.1 or BCERE0018_RS16505

4. Glyoxylate:NADP+ oxidoreductase (CoA-oxalylating)
   CoA + glyoxylate + NADP+ ⇌ NADPH + oxalyl-CoA  (cytosol)
   Genes: WP_000840664.1 or WP_001081123.1

5. Glyoxylate synthase, reversible, EC 2.3.3.9
   CoA + H+ + L-malate ⇌ Acetyl-CoA + glyoxylate + H2O  (cytosol)
   Genes: 526982.3.2227_44.peg

6. Glycolate dehydrogenase (NAD), EC 1.1.1.26
   glyoxylate + H+ + NADH → glycolate + NAD+  (cytosol)
   Genes: ((BCERE0018_RS06580 or BCERE0018_RS24045) and (BCERE0018_RS24045 or BCERE0018_RS06580)) or (BCERE0018_RS06580 or BCERE0018_RS24045)

7. Glycolate oxidase, EC 1.1.3.15
   glycolate + O2 → glyoxylate + Hydrogen peroxide  (cytosol)
   Genes: WP_000209650.1 or (unknown gene and BCERE0018_RS05970)

8. Glycolate Dehydrogenase (NADP), EC 1.1.1.79
   glyoxylate + H+ + NADPH → glycolate + NADP+  (cytosol)
   Genes: (BCERE0018_RS06580 or BCERE0018_RS24045) and (BCERE0018_RS06580 or BCERE0018_RS24045)

9. Formate Dehydrogenase, EC 1.2.1.2
   Formate + NAD+ → CO2 + NADH  (cytosol)
   Genes: (BCERE0018_RS16600 or BCERE0018_RS02720) or (BCERE0018_RS16585 or BCERE0018_RS02715)

10. Phosphoglycolate Phosphatase, EC 3.1.3.18
   2-phosphonatoglycolate(3-) + H2O → glycolate + phosphate  (cytosol)
   Genes: WP_001024240.1 or BCERE0018_RS09990 or BCERE0018_RS13890 or WP_000278485.1

11. tartronate semialdehyde reductase irreversible
   2-Hydroxy-3-oxopropanoate + H+ + NADH → D-glycerate + NAD+  (cytosol)
   Genes: BCERE0018_RS19225 or BCERE0018_RS19225

12. tartronate semialdehyde reductase, NADP, EC 1.1.1.60
   2-Hydroxy-3-oxopropanoate + H+ + NADPH ⇌ D-glycerate + NADP+  (cytosol)
   Genes: BCERE0018_RS19225 or BCERE0018_RS19225

Subsystem: Glyoxylate and dicarboxylate metabolism